bile acids 3-O-epimerization in an organism or community that the file does not name
Subsystem of SRR22360817_bin.3 (ParkinsonLab/Chicken_microbiome), a genome-scale metabolic model of an organism or community that the file does not name. It holds 4 reactions and 1 gene.
The model file names no subsystems; reactions are grouped by the subsystem or pathway that their identifiers have in BiGG, VMH, KEGG or MetaCyc, so a group may be only a fragment of its pathway.

1. 3alpha-Hydroxy-5beta-cholanate:NAD+ oxidoreductase, EC 1.1.1.52
   NAD + Lithocholate ⇌ H+ + NADH + 3-Oxo-5beta-cholanate  (cytosol)
   Genes: k141_60445_7601_6051

2. 3,7,12-trioxo-5beta-cholanate dehydrogenase, EC 1.1.1.52
   NAD + Cholate ⇌ H+ + NADH + (5beta,7alpha,12alpha)-7,12-dihydroxy-3-oxocholan-24-oate  (cytosol)
   Genes: k141_60445_7601_6051

3. 3alpha-hydroxycholanate dehydrogenase (NAD+) utilizing DCA, EC 1.1.1.52
   NAD + Deoxycholate ⇌ H+ + NADH + (5beta,12alpha)-12-hydroxy-3-oxocholan-24-oate  (cytosol)
   Genes: k141_60445_7601_6051

4. 3-alpha hydroxysteroid dehydrogenase, NAD+ dependent, EC 1.1.1.52
   NAD [cytosol] + Cholate [extracellular space] ⇌ H+ [cytosol] + NADH [cytosol] + (5beta,7alpha,12alpha)-7,12-dihydroxy-3-oxocholan-24-oate [extracellular space]
   Genes: k141_60445_7601_6051